One subsystem of CFT073 (PaulineGHG/aucomana), a genome-scale metabolic model of an organism or community that the file does not name: 6 reactions and 2 genes.

reaction | equation | compartment | EC | gene rule | PMID
Methionine aminopeptidase | an N-terminal-L-methionyl-L-cysteinyl-[protein] + H2O => an N-terminal L-cysteinyl-[protein] + L-methionine | cytosol | - | c0203 | -
RXN-17881 | an N-terminal L-cysteinyl-[protein] + hydrogen peroxide => an N-terminal 3-sulfeno-L-alanyl-[protein] + H2O | cytosol | - | - | -
RXN-17882 | an N-terminal 3-sulfeno-L-alanyl-[protein] + hydrogen peroxide => an N-terminal 3-sulfino-L-alanyl-[protein] + H2O | cytosol | - | - | -
RXN-17883 | hydrogen peroxide + an N-terminal 3-sulfino-L-alanyl-[protein] => H2O + H+ + an N-terminal 3-sulfo-L-alanyl-[protein] | cytosol | - | - | -
RXN-17892 | H2O + an N-terminal-Nα-acetyl-L-methionyl-L-asparaginyl-[protein] => N-acetyl-L-methionine + an N-terminal L-asparaginyl-[protein] | cytosol | - | c1801 | -
RXN-17893 | an N-terminal Nα-acetyl-L-methionyl-L-glutaminyl-[protein] + H2O => an N-terminal L-glutaminyl-[protein] + N-acetyl-L-methionine | cytosol | - | c1801 | -

Subsystem: Arg/N-end rule pathway (eukaryotic)